698957.3 (emmamglass/bacterialvaginosis_interactions): Alanine, aspartate and glutamate metabolism
Organism: Gardnerella vaginalis 1500E
11 reactions and 16 genes.
The model file names no subsystems; reactions are grouped by the subsystem or pathway that their identifiers have in BiGG, VMH, KEGG or MetaCyc, so a group may be only a fragment of its pathway.
Gene identifiers with a prefix, such as gvh:HMPREF9231_0963, appear to be sequence matches in KEGG and can belong to other species.

reaction | equation | compartment | EC | gene rule | PMID
ARGSS | Citrulline + ATP + L-Aspartate → L-Argininosuccinate + PPi + AMP + 2 H+ | cytosol | 6.3.4.5 | gvh:HMPREF9231_0963 | -
2-(Nomega-L-arginino)succinate arginine-lyase (fumarate-forming) | L-Argininosuccinate ⇌ L-Arginine + Fumarate | cytosol | 4.3.2.1 | gva:HMPREF0424_0675 | -
Aspartate Racemase | L-Aspartate ⇌ D-Aspartate | cytosol | 5.1.1.13 | gva:HMPREF0424_0465 | -
AS | L-Glutamine + H2O + ATP + L-Aspartate → AMP + L-Glutamate + L-Asparagine + PPi + 2 H+ | cytosol | 6.3.5.4 | mer:MMINT_07720 or gva:HMPREF0424_0474 | -
ALT | 2-Oxoglutarate + L-Alanine ⇌ Pyruvate + L-Glutamate | cytosol | 2.6.1.2 | gva:HMPREF0424_1311 or gva:HMPREF0424_0819 | -
GOGAT | NADP + 2 L-Glutamate ⇌ NADPH + 2-Oxoglutarate + L-Glutamine + H+ | cytosol | 1.4.1.13 | abat:CFX1CAM_1628 or evi:Echvi_1243 | -
Glutamate Dehydrogenase 2 | H2O + NADP + L-Glutamate ⇌ NADPH + NH3 + 2-Oxoglutarate + H+ | cytosol | 1.4.1.3, 1.4.1.4 | abat:CFX1CAM_1628 or evi:Echvi_1243 | -
2-oxoglutarate-glutamate aminotransferase | 2-Oxoglutarate + L-Aspartate ⇌ L-Glutamate + Oxaloacetate | cytosol | 2.6.1.1 | gva:HMPREF0424_1220 | -
Glucosamine--Fructose-6-Phosphate Aminotransferase (Isomerizing) | L-Glutamine + D-fructose-6-phosphate ⇌ L-Glutamate + D-Glucosamine phosphate | cytosol | 2.6.1.16 | gva:HMPREF0424_1065 | -
Glutamate-Ammonia Ligase | ATP + NH3 + L-Glutamate → ADP + Phosphate + L-Glutamine + H+ | cytosol | 6.3.1.2 | gva:HMPREF0424_1140 or gva:HMPREF0424_1112 | -
GLUN | H2O + L-Glutamine → NH3 + L-Glutamate | cytosol | 3.5.1.2, 3.5.1.38, 6.3.5.4 | haxi:HAALTHF_04080n or gva:HMPREF0424_0917 or gva:HMPREF0424_0918 | -

Genes: mer:MMINT_07720, gva:HMPREF0424_0474, gva:HMPREF0424_1311, gva:HMPREF0424_0819, gvh:HMPREF9231_0963, haxi:HAALTHF_04080n, gva:HMPREF0424_0917, gva:HMPREF0424_0918, abat:CFX1CAM_1628, evi:Echvi_1243, gva:HMPREF0424_1065, gva:HMPREF0424_1140, gva:HMPREF0424_1112, gva:HMPREF0424_0465, gva:HMPREF0424_1220, gva:HMPREF0424_0675